A KEGG organism pathway
Organism: Azospirillum sp. TSH58 (Prokaryotes > Bacteria > Alphaproteobacteria > Azospirillum)
Projected from a reference pathway through KEGG orthologs, so not all of it need apply to this organism.
Only part of this genome's gene assignments is listed here.

Interactions and regulation (reference wiring, genes placed by orthology):
  TSH58p_14125 [pleC] activates TSH58p_28455 [pleD] by phosphorylation.
  TSH58p_05390 [cckA] group (TSH58p_05390 [cckA], TSH58p_05400 [cckA], TSH58p_15515 [cckA], TSH58p_24325 [cckA]) activates TSH58p_27495 [chpT] by phosphorylation.
  lon/TSH58p_05935 [lon]/TSH58p_22195 [lon] inhibits TSH58p_27975 [ccrM].

Genes:
  TSH58p_05935: endopeptidase La [K01338; EC 3.4.21.53]
  TSH58p_22195: hypothetical protein [K01338; EC 3.4.21.53]
  lon (TSH58p_29635): endopeptidase La [K01338; EC 3.4.21.53]
  TSH58p_05430: hypothetical protein [K01358; EC 3.4.21.92]
  clpP (TSH58p_05945): ATP-dependent Clp endopeptidase, proteolytic subunit ClpP [K01358; EC 3.4.21.92]
  TSH58p_29735: ATP-dependent Clp protease proteolytic subunit [K01358; EC 3.4.21.92]
  TSH58p_04020: replicative DNA helicase [K02314; EC 5.6.2.3]
  TSH58p_28455: PleD family two-component system response regulator [K02488; EC 2.7.7.65]
  murG (TSH58p_14325): undecaprenyldiphospho-muramoylpentapeptide beta-N-acetylglucosaminyltransferase [K02563; EC 2.4.1.227]
  TSH58p_20745: Flp family type IVb pilin [K02651]
  ftsW (TSH58p_14330): peptidoglycan glycosyltransferase [K03588; EC 2.4.99.28]
  ftsA (TSH58p_14290): cell division protein FtsA [K03590]
  TSH58p_14125: hypothetical protein [K07716; EC 2.7.13.3]
  rseP (TSH58p_05735): regulator of sigma E protease [K11749; EC 3.4.24.-]
  TSH58p_27975: modification methylase [K13581; EC 2.1.1.72]
  TSH58p_05390: hybrid sensor histidine kinase/response regulator [K13587; EC 2.7.13.3]
  TSH58p_05400: hybrid sensor histidine kinase/response regulator [K13587; EC 2.7.13.3]
  TSH58p_15515: hybrid sensor histidine kinase/response regulator [K13587; EC 2.7.13.3]
  TSH58p_24325: two-component sensor histidine kinase [K13587; EC 2.7.13.3]
  TSH58p_27495: hypothetical protein [K13588]
  TSH58p_16795: GGDEF domain-containing protein [K13590; EC 2.7.7.65]

The pathway described above: Cell cycle - Caulobacter - Azospirillum sp. TSH58
KEGG pathway azt04112
Class: Cellular Processes > Cell growth and death

Cell cycle progression of Caulobacter crescentus is implemented by an elaborate transcriptional regulatory network. During the life cycle, Caulobacter divides asymmetrically producing two distinct cell types with specialized development programs. The sessile stalked cell immediately initiates a new round of division cycle, whereas the motile swarmer cell remains in the G1 phase for a defined interval before differentiating into the stalked cell and entering into the S phase. The division process is centered around three master regulator proteins, DnaA, GcrA, and CtrA. DnaA and GcrA together drive the synthesis of proteins needed to complete DNA replication. CtrA controls the transcription of a diverse group of genes, which are required for essential morphological, metabolic, and cell cycle events.
